One subsystem of AGORA2 Salmonella enterica subsp enterica serovar Mbandaka str 2009K 0807, a genome-scale metabolic model of Salmonella enterica subsp enterica serovar Mbandaka str 2009K 0807, version 2.01: 30 reactions and 58 genes.

reaction | equation | compartment | EC | gene rule | PMID
alpha-D-mannosyl-3-phosphoglycerate phosphohydrolase | 2-(alpha-D-Mannosyl)-3-phosphoglycerate + Water <-> proton + 2(alpha-D-Mannosyl)-D-glycerate + hydrogenphosphate | cytosol | - | WP_000127031.1 | -
ATP:erythritol 4-phosphotransferase | ATP + Erythritol <-> ADP + D-Erythritol 4-phosphate | cytosol | - | SEEM1958_RS23415 or WP_000136809.1 | -
Fructose-2, 6-Bisphosphate 2-Phosphatase | beta-D-fructofuranose 2,6-bisphosphate(4-) + Water -> D-Fructose 6-phosphate + hydrogenphosphate | cytosol | 3.1.3.46 | SEEM1958_RS20245 or SEEM1958_RS23320 or SEEM1958_RS17710 | -
ADP:D-fructose-6-phosphate 1-phosphotransferase | ADP + D-Fructose 6-phosphate <-> AMP + D-Fructose 1,6-bisphosphate + proton | cytosol | - | WP_001520529.1 or SEEM1958_RS00255 or WP_000350272.1 or WP_000844730.1 or SEEM1958_RS24465 | -
mannitol-1-phosphate 5-dehydrogenase | D-Mannitol 1-phosphate + Nicotinamide adenine dinucleotide <-> D-Fructose 6-phosphate + proton + Nicotinamide adenine dinucleotide - reduced | cytosol | 1.1.1.17 | (WP_023218898.1 or SEEM1958_RS00805) or (WP_023218898.1 or SEEM1958_RS00805) | -
Mannose-6-Phosphate Isomerase | D-Mannose 6-phosphate <-> D-Fructose 6-phosphate | cytosol | 5.3.1.8 | SEEM1958_RS09225 or SEEM1958_RS23490 or WP_001170622.1 or SEEM1958_RS09285 or SEEM1958_RS13190 | -
sorbitol-6-phosphate dehydrogenase | Nicotinamide adenine dinucleotide + D-Sorbitol 6-phosphate <-> D-Fructose 6-phosphate + proton + Nicotinamide adenine dinucleotide - reduced | cytosol | 1.1.1.140 | SEEM1958_RS05745 or SEEM1958_RS05745 | -
L-fucose isomerase | L-fucose <-> L-fuculose | cytosol | 5.3.1.25 | WP_000724126.1 or SEEM1958_RS04950 | -
L-fuculokinase | ATP + L-fuculose -> ADP + L-Fuculose 1-phosphate + proton | cytosol | 2.7.1.51 | SEEM1958_RS04945 or WP_023219023.1 | -
L-fuculose 1-phosphate aldolase | L-Fuculose 1-phosphate <-> Dihydroxyacetone phosphate + (S)-lactaldehyde | cytosol | 4.1.2.17 | SEEM1958_RS04960 or SEEM1958_RS03085 | -
D-Fructose 1-Phosphate D-Glyceraldehyde-3-Phosphate-Lyase | D-Fructose 1-phosphate <-> Dihydroxyacetone phosphate + D-Glyceraldehyde | cytosol | 4.1.2.13 | SEEM1958_RS04425 | -
Rhamnulose-1-phosphate aldolase | L-Rhamnulose 1-phosphate <-> Dihydroxyacetone phosphate + (S)-lactaldehyde | cytosol | 4.1.2.19 | SEEM1958_RS23645 or WP_023217883.1 | -
Triokinase | ATP + D-Glyceraldehyde -> ADP + Glyceraldehyde 3-phosphate + proton | cytosol | 2.7.1.28 | SEEM1958_RS07140 or WP_000706477.1 or SEEM1958_RS17560 or SEEM1958_RS05045 or WP_000706331.1 | -
Fucokinase | ATP + L-fucose -> ADP + L-Fucose 1-phosphate + proton | cytosol | 2.7.1.52 | WP_000091249.1 or SEEM1958_RS08630 | -
mannose-1-phosphate guanylyltransferase | GTP + proton + D-Mannose 1-phosphate -> GDP-alpha-D-mannose(2-) + Diphosphate | cytosol | 2.7.7.13 | WP_000605946.1 or WP_000605946.1 | -
GDP-D-Mannose Dehydratase | GDP-alpha-D-mannose(2-) -> GDP-4-dehydro-6-deoxy-alpha-D-mannose(2-) + Water | cytosol | 4.2.1.47 | WP_000048160.1 or SEEM1958_RS09205 | -
GDP-L-Fucose Synthase | GDP-4-dehydro-6-deoxy-alpha-D-mannose(2-) + proton + Nicotinamide adenine dinucleotide phosphate - reduced -> GDP-L-fucose(2-) + Nicotinamide adenine dinucleotide phosphate | cytosol | 1.1.1.271 | SEEM1958_RS09210 | -
Mannose-1-Phosphate Guanylyltransferase (GDP) | GDP + proton + D-Mannose 1-phosphate -> GDP-alpha-D-mannose(2-) + hydrogenphosphate | cytosol | 2.7.7.22 | (SEEM1958_RS09285 or SEEM1958_RS09225) or (SEEM1958_RS09225 or SEEM1958_RS09285) | -
Alpha-galactosidase (EC 3.2.1.22) | Water + mannotriose (beta-1,4) <-> D-Galactose + Melibiose | cytosol | 3.2.1.22 | SEEM1958_RS22395 | -
mannitol:NAD+ 1-oxidoreductase | D-Mannitol + Nicotinamide adenine dinucleotide <-> proton + D-Mannose + Nicotinamide adenine dinucleotide - reduced | cytosol | - | WP_023217849.1 | -
Hexokinase (D-Mannose:ATP) | ATP + D-Mannose -> ADP + proton + D-Mannose 6-phosphate | cytosol | 2.7.1.1, 2.7.1.7 | - | -
Phosphomannomutase | D-Mannose 1-phosphate <-> D-Mannose 6-phosphate | cytosol | 5.4.2.8 | SEEM1958_RS09230 or SEEM1958_RS09290 | -
L-rhamnose isomerase | L-Rhamnose <-> L-Rhamnulose | cytosol | 5.3.1.14 | (SEEM1958_RS23640 or WP_023217884.1) or (WP_023217884.1 or SEEM1958_RS23640) | -
rhamnulokinase | ATP + L-Rhamnulose -> ADP + proton + L-Rhamnulose 1-phosphate | cytosol | 2.7.1.5 | SEEM1958_RS23635 or WP_023217885.1 | -
D-Sorbitol Dehydrogenase (D-Fructose Producing) | Nicotinamide adenine dinucleotide + D-glucitol -> D-Fructose + proton + Nicotinamide adenine dinucleotide - reduced | cytosol | 1.1.1.14, 1.1.1.15 | - | -
Hexokinase (D-Fructose:ATP) | ATP + D-Fructose -> ADP + D-Fructose 6-phosphate + proton | cytosol | 2.7.1.1, 2.7.1.4 | SEEM1958_RS23510 or WP_001219270.1 | -
Ketohexokinase | ATP + D-Fructose -> ADP + D-Fructose 1-phosphate + proton | cytosol | 2.7.1.3 | SEEM1958_RS23125 | -
xylose isomerase | D-glucose <-> D-Fructose | cytosol | 5.3.1.5 | (SEEM1958_RS00955 or WP_001149561.1) or (SEEM1958_RS22795 or WP_023218647.1) | -
salicylaldehyde:NAD+ oxidoreductase | Water + Nicotinamide adenine dinucleotide + Salicylaldehyde <-> 2 proton + Nicotinamide adenine dinucleotide - reduced + Salicylic acid, o-Hydroxybenzoic acid | cytosol | - | WP_001289141.1 or WP_000799940.1 or SEEM1958_RS01620 | -
L-sorbose 1-phosphate reductase | Nicotinamide adenine dinucleotide phosphate - reduced + L-Sorbose 1-phosphate <-> Nicotinamide adenine dinucleotide phosphate + D-Sorbitol 6-phosphate | cytosol | 1.1.1.- | WP_023218739.1 | -

Genes: WP_001520529.1, SEEM1958_RS00255, WP_000350272.1, WP_000844730.1, SEEM1958_RS24465, WP_000127031.1, SEEM1958_RS23415, WP_000136809.1, SEEM1958_RS04425, SEEM1958_RS20245, SEEM1958_RS23320, SEEM1958_RS17710, WP_000724126.1, SEEM1958_RS04950, SEEM1958_RS04945, WP_023219023.1, SEEM1958_RS04960, SEEM1958_RS03085, WP_000091249.1, SEEM1958_RS08630, SEEM1958_RS09210, WP_000048160.1, SEEM1958_RS09205, SEEM1958_RS23510, WP_001219270.1, SEEM1958_RS23125, WP_023218898.1, SEEM1958_RS00805, WP_000605946.1, SEEM1958_RS09285, SEEM1958_RS09225, SEEM1958_RS23490, WP_001170622.1, SEEM1958_RS13190, SEEM1958_RS22395, WP_023217849.1, SEEM1958_RS09230, SEEM1958_RS09290, SEEM1958_RS23640, WP_023217884.1, SEEM1958_RS23635, WP_023217885.1, SEEM1958_RS23645, WP_023217883.1, SEEM1958_RS05745, WP_001289141.1, WP_000799940.1, SEEM1958_RS01620, WP_023218739.1, SEEM1958_RS07140, WP_000706477.1, SEEM1958_RS17560, SEEM1958_RS05045, WP_000706331.1, SEEM1958_RS00955, WP_001149561.1, SEEM1958_RS22795, WP_023218647.1

Subsystem: Fructose and mannose metabolism